One subsystem of Model Exported from COBRA Toolbox (hongzhonglu/yeast_GEM_multi_omics_analysis), a genome-scale metabolic model of Saccharomyces cerevisiae S288C: 9 reactions and 13 genes.

1. 2-aminoadipate transaminase
   2-oxoadipic acid + L-glutamate <-> 2-oxoglutarate + L-2-aminoadipate  (cytoplasm)
   Genes: YER152C or ARO8 [YGL202W] or BNA3 [YJL060W]

2. L-aminoadipate-semialdehyde dehydrogenase (NADPH)
   ATP + H+ + L-2-aminoadipate + NADPH -> AMP + diphosphate + L-allysine + NADP(+)  (cytoplasm)
   Genes: LYS2 [YBR115C] and LYS5 [YGL154C]

3. saccharopine dehydrogenase (NADP, L-glutamate forming)
   H+ + L-allysine + L-glutamate + NADPH -> H2O + L-saccharopine + NADP(+)  (cytoplasm)
   Genes: LYS9 [YNR050C]

4. saccharopine dehydrogenase (NAD, L-lysine forming)
   H2O + L-saccharopine + NAD -> 2-oxoglutarate + H+ + L-lysine + NADH  (cytoplasm)
   Genes: LYS1 [YIR034C]

5. 2-methylcitrate dehydratase
   homocitrate <-> but-1-ene-1,2,4-tricarboxylic acid + H2O  (cytoplasm)
   Genes: LYS4 [YDR234W]
   Note: MetaNetX ID curated (PR #220)

6. homoacontinate hydratase
   but-1-ene-1,2,4-tricarboxylic acid + H2O <-> homoisocitrate  (cytoplasm)
   Genes: ACO2 [YJL200C] or LYS4 [YDR234W]

7. homoisocitrate dehydrogenase
   homoisocitrate + NAD -> 2-oxoadipic acid + CO2 + NADH  (cytoplasm)
   Genes: LYS12 [YIL094C]
   Note: model.S(606,430) curated (PR #222)

8. S-Adenosyl-L-methionine:histone-L-lysine N6-methyltransferase
   S-adenosyl-L-methionine + L-lysine-[histone] <-> H+ + S-adenosyl-L-homocysteine + N6-methyl-L-lysine-[histone]  (cytoplasm)
   Genes: SET1 [YHR119W] or DOT1 [YDR440W] or SET2 [YJL168C]
   Note: added after new annotation (PR #142)

9. citrate hydroxymutase
   citrate <-> isocitrate  (cytoplasm)
   Genes: ACO2 [YJL200C]
   Note: added after new annotation (PR #142)

Subsystem: Lysine metabolism